Metabolic pathways - Micromonospora sp. L5 (part 8 of 8)
KEGG pathway mil01100
Organism: Micromonospora sp. L5 (Prokaryotes > Bacteria > Actinomycetota > Micromonospora)
Genes are placed on KEGG's reference pathway by orthology. The organism may not use every step.

[Further reactions]
  4-Hydroxy-2-oxoglutarate <=> Glyoxylate. 4-Hydroxy-2-oxoglutarate <=> Pyruvate + Glyoxylate (R00470, EC 4.1.3.42). Catalysed by 2-dehydro-3-deoxyphosphogluconate aldolase / (4S)-4-hydroxy-2-oxoglutarate aldolase: ML5_4857.
  Formamide <=> Ammonia. Formamide + H2O <=> Formate + Ammonia (R00524, EC 3.5.1.49). Catalysed by formamidase: ML5_2040.
  L-Asparagine <=> L-Aspartate. ATP + L-Aspartate + L-Glutamine + H2O <=> AMP + Diphosphate + L-Asparagine + L-Glutamate (R00578, EC 6.3.5.4). Catalysed by asparagine synthase (glutamine-hydrolysing): ML5_1167, ML5_4047, ML5_4969, ML5_5700.
  ITP <=> IMP. ITP + H2O <=> IMP + Diphosphate (R00720, EC 3.6.1.66). Catalysed by XTP/dITP diphosphohydrolase: ML5_1424.
  ITP <=> IDP. ATP + IDP <=> ADP + ITP (R00722, EC 2.7.4.6). Catalysed by nucleoside-diphosphate kinase: ML5_3399.
  Ethanol <=> Acetaldehyde. Ethanol + NADP+ <=> Acetaldehyde + NADPH + H+ (R00746, EC 1.1.1.2). Catalysed by alcohol dehydrogenase (NADP+): ML5_2666.
  Ethanol <=> Acetaldehyde. Ethanol + NAD+ <=> Acetaldehyde + NADH + H+ (R00754, EC 1.1.1.1). Catalysed by S-(hydroxymethyl)glutathione dehydrogenase / alcohol dehydrogenase: ML5_2392; alcohol dehydrogenase, propanol-preferring: ML5_2501, ML5_5148.
  Dolichyl phosphate D-mannose <=> GDP-mannose + Dolichyl phosphate. GDP-mannose + Dolichyl phosphate <=> GDP + Dolichyl phosphate D-mannose (R01009, EC 2.4.1.83). Catalysed by dolichol-phosphate mannosyltransferase: ML5_2330, ML5_5264.
  D-Ribose <=> D-Ribose 5-phosphate. ATP + D-Ribose <=> ADP + D-Ribose 5-phosphate (R01051, EC 2.7.1.15). Catalysed by ribokinase: ML5_1496.
  ADP-ribose <=> D-Ribose 5-phosphate. ADP-ribose + H2O <=> AMP + D-Ribose 5-phosphate (R01054, EC 3.6.1.13). Catalysed by ADP-ribose diphosphatase: ML5_3132.
  Butanal <=> Butanoyl-CoA. Butanal + CoA + NAD+ <=> Butanoyl-CoA + NADH + H+ (R01172, EC 1.2.1.10). Catalysed by acetaldehyde dehydrogenase: ML5_3356.
  1,4-beta-D-Xylan <=> D-Xylose. D-Xylose + 1,4-beta-D-Xylan <=> 1,4-beta-D-Xylan + H2O (R01433, EC 3.2.1.37). Catalysed by xylan 1,4-beta-xylosidase: ML5_4498.
  D-Xylose <=> D-Xylulose (R01432, EC 5.3.1.5). Catalysed by xylose isomerase: ML5_3263.
  D-Xylose <=> Xylitol. Xylitol + Oxygen <=> D-Xylose + Hydrogen peroxide (R07152, EC 1.1.3.41). Catalysed by alditol oxidase: ML5_3543.
  Cob(I)alamin <=> Cobamide coenzyme. ATP + Cob(I)alamin <=> Triphosphate + Cobamide coenzyme (R01492, EC 2.5.1.17). Catalysed by cob(I)alamin adenosyltransferase: ML5_3186; cob(I)alamin adenosyltransferase: ML5_4306.
  Deoxycytidine <=> dCMP. dCMP + H2O <=> Deoxycytidine + Orthophosphate (R01664, EC 3.1.3.5). Catalysed by 5'-nucleotidase: ML5_2561; 5'-nucleotidase: ML5_4065; 5'/3'-nucleotidase: ML5_2130.
  Pyridoxal <=> Pyridoxine. Pyridoxine + NADP+ <=> Pyridoxal + NADPH + H+ (R01708, EC 1.1.1.65). Catalysed by pyridoxine 4-dehydrogenase: ML5_0119, ML5_2031, ML5_3900.
  Pyridoxal <=> Pyridoxamine. Pyridoxamine + H2O + Oxygen <=> Pyridoxal + Ammonia + Hydrogen peroxide (R01710, EC 1.4.3.5). Catalysed by pyridoxamine 5'-phosphate oxidase: ML5_0707.
  Pyridoxal <=> Pyridoxine. Pyridoxine + Oxygen <=> Pyridoxal + Hydrogen peroxide (R01711, EC 1.4.3.5). Catalysed by pyridoxamine 5'-phosphate oxidase: ML5_0707.
  (R)-S-Lactoylglutathione <=> (R)-Lactate. (R)-S-Lactoylglutathione + H2O <=> Glutathione + (R)-Lactate (R01736, EC 3.1.2.6). Catalysed by hydroxyacylglutathione hydrolase: ML5_2410.
  O-Acetyl-L-homoserine <=> L-Homocysteine. O-Acetyl-L-homoserine + Thiosulfate + Thioredoxin + H+ <=> L-Homocysteine + Sulfite + Thioredoxin disulfide + Acetate (R02026). Catalysed by cystathionine gamma-synthase: ML5_1174.
  Imidazole-4-acetaldehyde <=> Imidazole-4-acetate. Imidazole-4-acetaldehyde + NAD+ + H2O <=> Imidazole-4-acetate + NADH + H+ (R04065, EC 1.2.1.3). Catalysed by aldehyde dehydrogenase (NAD+): ML5_1047, ML5_2391.
  N-Methylhistamine <=> Methylimidazole acetaldehyde. N-Methylhistamine + H2O + Oxygen <=> Methylimidazole acetaldehyde + Ammonia + Hydrogen peroxide (R04674, EC 1.4.3.4). Catalysed by monoamine oxidase: ML5_4821.
  Nicotinamide-beta-riboside <=> Nicotinamide. Nicotinamide-beta-riboside + Orthophosphate <=> Nicotinamide + alpha-D-Ribose 1-phosphate (R02294, EC 2.4.2.1). Catalysed by purine-nucleoside phosphorylase: ML5_2534.
  Nicotinamide-beta-riboside <=> Nicotinamide D-ribonucleotide. Nicotinamide D-ribonucleotide + H2O <=> Nicotinamide-beta-riboside + Orthophosphate (R02323, EC 3.1.3.5). Catalysed by 5'-nucleotidase: ML5_2561; 5'-nucleotidase: ML5_4065; 5'/3'-nucleotidase: ML5_2130.
  Nicotinamide D-ribonucleotide <=> NAD+. NAD+ + H2O <=> AMP + Nicotinamide D-ribonucleotide (R00103, EC 3.6.1.22). Catalysed by NAD+ diphosphatase: ML5_1132, ML5_2514, ML5_2997.
  Nicotinamide D-ribonucleotide <=> NAD+. ATP + Nicotinamide D-ribonucleotide <=> Diphosphate + NAD+ (R00137, EC 2.7.7.18). Catalysed by nicotinate-nucleotide adenylyltransferase: ML5_3425.
  Nicotinamide D-ribonucleotide <=> Nicotinate D-ribonucleotide. Nicotinamide D-ribonucleotide + H2O <=> Nicotinate D-ribonucleotide + Ammonia (R02322, EC 3.5.1.42). Catalysed by nicotinamide-nucleotide amidase: ML5_1766.
  Deoxycytidine <=> Deoxyuridine. Deoxycytidine + H2O <=> Deoxyuridine + Ammonia (R02485, EC 3.5.4.5). Catalysed by cytidine deaminase: ML5_1021, ML5_2262.
  Deoxyuridine <=> dUMP. ATP + Deoxyuridine <=> ADP + dUMP (R02099, EC 2.7.1.21). Catalysed by thymidine kinase: ML5_5217.
  Deoxyuridine <=> dUMP. dUMP + H2O <=> Deoxyuridine + Orthophosphate (R02102, EC 3.1.3.5). Catalysed by 5'-nucleotidase: ML5_2561; 5'-nucleotidase: ML5_4065; 5'/3'-nucleotidase: ML5_2130.
  Deoxyuridine <=> Uracil. Deoxyuridine + Orthophosphate <=> Uracil + 2-Deoxy-D-ribose 1-phosphate (R02484, EC 2.4.2.4, 2.4.2.1). Catalysed by thymidine phosphorylase: ML5_1022; purine-nucleoside phosphorylase: ML5_2534.
  beta-D-Fructose 6-phosphate <=> alpha-D-Glucose 6-phosphate. alpha-D-Glucose 6-phosphate <=> beta-D-Fructose 6-phosphate (R02740, EC 5.3.1.9). Catalysed by glucose-6-phosphate isomerase: ML5_3974, ML5_4804; glucose/mannose-6-phosphate isomerase: ML5_1241.
  2-Deoxy-D-ribose 5-phosphate <=> D-Glyceraldehyde 3-phosphate. 2-Deoxy-D-ribose 5-phosphate <=> D-Glyceraldehyde 3-phosphate + Acetaldehyde (R01066, EC 4.1.2.4). Catalysed by deoxyribose-phosphate aldolase: ML5_1048.
  2-Deoxy-D-ribose 5-phosphate <=> Deoxyribose. 2-Deoxy-D-ribose 5-phosphate + ADP <=> Deoxyribose + ATP (R02750, EC 2.7.1.15). Catalysed by ribokinase: ML5_1496.
  3-Oxoacyl-[acyl-carrier protein] <=> (3R)-3-Hydroxyacyl-[acyl-carrier protein]. (3R)-3-Hydroxyacyl-[acyl-carrier protein] + NADP+ <=> 3-Oxoacyl-[acyl-carrier protein] + NADPH + H+ (R02767, EC 1.1.1.100). Catalysed by 3-oxoacyl-[acyl-carrier protein] reductase: ML5_0189, ML5_0927, ML5_2945, ML5_3108, ML5_3450, ML5_3554, ML5_4003, ML5_5665, ML5_5693, ML5_5930.
  UDP-N-acetylmuramoyl-L-alanyl-gamma-D-glutamyl-L-lysine <=> UDPMurNAc(oyl-L-Ala-D-gamma-Glu-L-Lys-D-Ala-D-Ala). ATP + UDP-N-acetylmuramoyl-L-alanyl-gamma-D-glutamyl-L-lysine + D-Alanyl-D-alanine <=> ADP + Orthophosphate + UDPMurNAc(oyl-L-Ala-D-gamma-Glu-L-Lys-D-Ala-D-Ala) (R04573, EC 6.3.2.10). Catalysed by UDP-N-acetylmuramoyl-tripeptide--D-alanyl-D-alanine ligase: ML5_3827.
  UDPMurNAc(oyl-L-Ala-D-gamma-Glu-L-Lys-D-Ala-D-Ala) <=> MurAc(oyl-L-Ala-D-gamma-Glu-L-Lys-D-Ala-D-Ala)-diphospho-undecaprenol. UDPMurNAc(oyl-L-Ala-D-gamma-Glu-L-Lys-D-Ala-D-Ala) + di-trans,poly-cis-Undecaprenyl phosphate <=> UMP + MurAc(oyl-L-Ala-D-gamma-Glu-L-Lys-D-Ala-D-Ala)-diphospho-undecaprenol (R05629, EC 2.7.8.13). Catalysed by phospho-N-acetylmuramoyl-pentapeptide-transferase: ML5_2034, ML5_3828.
  MurAc(oyl-L-Ala-D-gamma-Glu-L-Lys-D-Ala-D-Ala)-diphospho-undecaprenol <=> Undecaprenyl-diphospho-N-acetylmuramoyl-(N-acetylglucosamine)-L-alanyl-gamma-D-glutamyl-L-lysyl-D-alanyl-D-alanine. MurAc(oyl-L-Ala-D-gamma-Glu-L-Lys-D-Ala-D-Ala)-diphospho-undecaprenol + UDP-N-acetyl-alpha-D-glucosamine <=> Undecaprenyl-diphospho-N-acetylmuramoyl-(N-acetylglucosamine)-L-alanyl-gamma-D-glutamyl-L-lysyl-D-alanyl-D-alanine + UDP (R05662, EC 2.4.1.227). Catalysed by UDP-N-acetylglucosamine--N-acetylmuramyl-(pentapeptide) pyrophosphoryl-undecaprenol N-acetylglucosamine transferase: ML5_3830.
  Undecaprenyl-diphospho-N-acetylmuramoyl-(N-acetylglucosamine)-L-alanyl-gamma-D-glutamyl-L-lysyl-D-alanyl-D-alanine <=> Undecaprenyl-diphospho-N-acetylmuramoyl-(N-acetylglucosamine)-L-alanyl-D-isoglutaminyl-L-lysyl-D-alanyl-D-alanine. ATP + Undecaprenyl-diphospho-N-acetylmuramoyl-(N-acetylglucosamine)-L-alanyl-gamma-D-glutamyl-L-lysyl-D-alanyl-D-alanine + Ammonia <=> ADP + Orthophosphate + Undecaprenyl-diphospho-N-acetylmuramoyl-(N-acetylglucosamine)-L-alanyl-D-isoglutaminyl-L-lysyl-D-alanyl-D-alanine (R05030, EC 6.3.5.13). Catalysed by lipid II isoglutaminyl synthase (glutamine-hydrolysing): ML5_3820; lipid II isoglutaminyl synthase (glutamine-hydrolysing): ML5_3821.
  XTP <=> Xanthosine 5'-phosphate. XTP + H2O <=> Xanthosine 5'-phosphate + Diphosphate (R02720, EC 3.6.1.66). Catalysed by XTP/dITP diphosphohydrolase: ML5_1424.
  5-Hydroxyindoleacetaldehyde <=> Serotonin. Serotonin + H2O + Oxygen <=> 5-Hydroxyindoleacetaldehyde + Ammonia + Hydrogen peroxide (R02908, EC 1.4.3.4). Catalysed by monoamine oxidase: ML5_4821.
  Pantetheine <=> Pantetheine 4'-phosphate. ATP + Pantetheine <=> ADP + Pantetheine 4'-phosphate (R02971, EC 2.7.1.33). Catalysed by type III pantothenate kinase: ML5_2642.
  UDP-N-acetylmuramoyl-L-alanine <=> UDP-N-acetylmuramate. ATP + UDP-N-acetylmuramate + L-Alanine <=> ADP + Orthophosphate + UDP-N-acetylmuramoyl-L-alanine (R03193, EC 6.3.2.8). Catalysed by UDP-N-acetylmuramate--alanine ligase: ML5_3831.
  O-Acetyl-L-homoserine <=> L-Cystathionine. O-Acetyl-L-homoserine + L-Cysteine <=> L-Cystathionine + Acetate (R03217, EC 2.5.1.48). Catalysed by cystathionine gamma-synthase: ML5_1174.
  4-Trimethylammoniobutanal <=> 4-Trimethylammoniobutanoate. 4-Trimethylammoniobutanal + NAD+ + H2O <=> 4-Trimethylammoniobutanoate + NADH + H+ (R03283, EC 1.2.1.3). Catalysed by aldehyde dehydrogenase (NAD+): ML5_1047, ML5_2391.
  2',3'-Cyclic AMP <=> 3'-AMP. 2',3'-Cyclic AMP + H2O <=> 3'-AMP (R03537, EC 3.1.4.16). Catalysed by 2',3'-cyclic-nucleotide 2'-phosphodiesterase / 3'-nucleotidase: ML5_5150.
  3'-AMP <=> Adenosine. 3'-AMP + H2O <=> Adenosine + Orthophosphate (R01562, EC 3.1.3.6). Catalysed by 2',3'-cyclic-nucleotide 2'-phosphodiesterase / 3'-nucleotidase: ML5_5150; 5'/3'-nucleotidase: ML5_2130.
  2',3'-Cyclic UMP <=> 3'-UMP. 2',3'-Cyclic UMP + H2O <=> 3'-UMP (R03538, EC 3.1.4.16). Catalysed by 2',3'-cyclic-nucleotide 2'-phosphodiesterase / 3'-nucleotidase: ML5_5150.
  3'-UMP <=> Uridine. 3'-UMP + H2O <=> Uridine + Orthophosphate (R01877, EC 3.1.3.6). Catalysed by 2',3'-cyclic-nucleotide 2'-phosphodiesterase / 3'-nucleotidase: ML5_5150; 5'/3'-nucleotidase: ML5_2130.
  Carbamate <=> Carbamoyl phosphate. ATP + Carbamate <=> ADP + Carbamoyl phosphate (R01395, EC 6.3.5.5). Catalysed by carbamoyl-phosphate synthase large subunit: ML5_2447; carbamoyl-phosphate synthase small subunit: ML5_2446.
  D-Allose 6-phosphate <=> D-Allulose 6-phosphate (R09030, EC 5.3.1.6). Catalysed by ribose 5-phosphate isomerase B: ML5_3370.
  L-Selenocysteine <=> L-Alanine + Hydrogen selenide. L-Selenocysteine + Reduced acceptor <=> Hydrogen selenide + L-Alanine + Acceptor (R03599, EC 4.4.1.16). Catalysed by cysteine desulfurase / selenocysteine lyase: ML5_3989.
  Hydrogen selenide <=> Selenophosphoric acid. ATP + Hydrogen selenide + H2O <=> AMP + Selenophosphoric acid + Orthophosphate (R03595, EC 2.7.9.3). Catalysed by selenide, water dikinase: ML5_1803.
  Selenophosphoric acid <=> L-Selenocysteinyl-tRNA(Sec). L-Seryl-tRNA(Sec) + Selenophosphoric acid <=> L-Selenocysteinyl-tRNA(Sec) + Orthophosphate (R08219, EC 2.9.1.1). Catalysed by L-seryl-tRNA(Ser) seleniumtransferase: ML5_5158, ML5_5856.
  2-Dehydro-3-deoxy-L-fuconate <=> L-Fuconate. L-Fuconate <=> 2-Dehydro-3-deoxy-L-fuconate + H2O (R03688, EC 4.2.1.68). Catalysed by L-fuconate dehydratase: ML5_4847.
  Aminoacetone <=> Methylglyoxal. Aminoacetone + H2O + Oxygen <=> Methylglyoxal + Ammonia + Hydrogen peroxide (R02529, EC 1.4.3.4). Catalysed by monoamine oxidase: ML5_4821.
  Phylloquinone <=> Phylloquinol. Phylloquinone + NADH + H+ <=> Phylloquinol + NAD+ (R03816, EC 1.6.5.2). Catalysed by NAD(P)H dehydrogenase (quinone): ML5_2008, ML5_4129; NAD(P)H dehydrogenase (quinone): ML5_5232.
  Glutaminyl-tRNA <=> L-Glutamyl-tRNA(Gln). Glutaminyl-tRNA + L-Glutamate + Orthophosphate + ADP <=> L-Glutamyl-tRNA(Gln) + L-Glutamine + ATP + H2O (R03905, EC 6.3.5.7). Catalysed by aspartyl-tRNA(Asn)/glutamyl-tRNA(Gln) amidotransferase subunit A: ML5_1524; aspartyl-tRNA(Asn)/glutamyl-tRNA(Gln) amidotransferase subunit B: ML5_1526; aspartyl-tRNA(Asn)/glutamyl-tRNA(Gln) amidotransferase subunit C: ML5_1523.
  2',3'-Cyclic CMP <=> 3'-CMP. 2',3'-Cyclic CMP + H2O <=> 3'-CMP (R03929, EC 3.1.4.16). Catalysed by 2',3'-cyclic-nucleotide 2'-phosphodiesterase / 3'-nucleotidase: ML5_5150.
  3'-CMP <=> Cytidine. 3'-CMP + H2O <=> Cytidine + Orthophosphate (R02370, EC 3.1.3.6). Catalysed by 2',3'-cyclic-nucleotide 2'-phosphodiesterase / 3'-nucleotidase: ML5_5150; 5'/3'-nucleotidase: ML5_2130.
  2-Hydroxyglutarate <=> 2-Hydroxyglutaryl-CoA. Acetyl-CoA + 2-Hydroxyglutarate <=> Acetate + 2-Hydroxyglutaryl-CoA (R04000, EC 2.8.3.12). Catalysed by glutaconate CoA-transferase, subunit A: ML5_4637; glutaconate CoA-transferase, subunit B: ML5_4636.
  3-Hydroxyisovaleryl-CoA <=> 3-Methylcrotonyl-CoA. 3-Hydroxyisovaleryl-CoA <=> 3-Methylcrotonyl-CoA + H2O (R04137, EC 4.2.1.17). Catalysed by enoyl-CoA hydratase: ML5_1502, ML5_4634; 3-hydroxyacyl-CoA dehydrogenase / enoyl-CoA hydratase / 3-hydroxybutyryl-CoA epimerase: ML5_2247.
  Globoside <=> alpha-D-Galactosyl-(1->4)-beta-D-galactosyl-(1->4)-beta-D-glucosyl-(1<->1)-ceramide. alpha-D-Galactosyl-(1->4)-beta-D-galactosyl-(1->4)-beta-D-glucosyl-(1<->1)-ceramide + N-Acetyl-D-galactosamine <=> Globoside + H2O (R04184, EC 3.2.1.52). Catalysed by hexosaminidase: ML5_3486.
  alpha-D-Galactosyl-(1->4)-beta-D-galactosyl-(1->4)-beta-D-glucosyl-(1<->1)-ceramide <=> Lactosylceramide. alpha-D-Galactosyl-(1->4)-beta-D-galactosyl-(1->4)-beta-D-glucosyl-(1<->1)-ceramide + H2O <=> D-Galactose + Lactosylceramide (R03618, EC 3.2.1.22). Catalysed by alpha-galactosidase: ML5_1971.
  (2S,3S)-3-Hydroxy-2-methylbutanoyl-CoA <=> 2-Methylacetoacetyl-CoA. (2S,3S)-3-Hydroxy-2-methylbutanoyl-CoA + NAD+ <=> 2-Methylacetoacetyl-CoA + NADH + H+ (R04203, EC 1.1.1.35). Catalysed by 3-hydroxyacyl-CoA dehydrogenase / enoyl-CoA hydratase / 3-hydroxybutyryl-CoA epimerase: ML5_2247.
  (2S,3S)-3-Hydroxy-2-methylbutanoyl-CoA <=> 2-Methylbut-2-enoyl-CoA. (2S,3S)-3-Hydroxy-2-methylbutanoyl-CoA <=> 2-Methylbut-2-enoyl-CoA + H2O (R04204, EC 4.2.1.17). Catalysed by enoyl-CoA hydratase: ML5_1502, ML5_4634; 3-hydroxyacyl-CoA dehydrogenase / enoyl-CoA hydratase / 3-hydroxybutyryl-CoA epimerase: ML5_2247.
  2-Methylbut-2-enoyl-CoA <=> (S)-2-Methylbutanoyl-CoA. (S)-2-Methylbutanoyl-CoA + Acceptor <=> 2-Methylbut-2-enoyl-CoA + Reduced acceptor (R03172, EC 1.3.8.5, 1.3.8.7). Catalysed by acyl-CoA dehydrogenase: ML5_1927, ML5_2389, ML5_2585, ML5_4562, ML5_5779, ML5_5780, ML5_5929; short-chain 2-methylacyl-CoA dehydrogenase: ML5_0061.
  N-Acetyl-D-galactosaminyl-(N-acetylneuraminyl)-D-galactosyl-D-glucosylceramide <=> GM3. N-Acetyl-D-galactosaminyl-(N-acetylneuraminyl)-D-galactosyl-D-glucosylceramide + H2O <=> GM3 + N-Acetyl-D-galactosamine (R04586, EC 3.2.1.52). Catalysed by hexosaminidase: ML5_3486.
  GM3 <=> Lactosylceramide. Lactosylceramide + N-Acetylneuraminate <=> GM3 + H2O (R03491, EC 3.2.1.18). Catalysed by sialidase-1: ML5_5728.
  Cortolone <=> Tetrahydrocortisone. Cortolone + NAD+ <=> Tetrahydrocortisone + NADH + H+ (R04831, EC 1.1.1.53). Catalysed by 3alpha(or 20beta)-hydroxysteroid dehydrogenase: ML5_3168.
  Cortol <=> Urocortisol. Cortol + NAD+ <=> Urocortisol + NADH + H+ (R04834, EC 1.1.1.53). Catalysed by 3alpha(or 20beta)-hydroxysteroid dehydrogenase: ML5_3168.
  Pregnanediol <=> Pregnanolone. Pregnanediol + NAD+ <=> Pregnanolone + NADH + H+ (R04847, EC 1.1.1.53). Catalysed by 3alpha(or 20beta)-hydroxysteroid dehydrogenase: ML5_3168.
  3-(3-Hydroxyphenyl)propanoic acid <=> 3-(2,3-Dihydroxyphenyl)propanoate. 3-(3-Hydroxyphenyl)propanoic acid + Oxygen + NADH + H+ <=> 3-(2,3-Dihydroxyphenyl)propanoate + H2O + NAD+ (R06786, EC 1.14.13.127). Catalysed by 3-(3-hydroxy-phenyl)propionate hydroxylase: ML5_4551.
  Phenylpropanoate <=> cis-3-(Carboxy-ethyl)-3,5-cyclo-hexadiene-1,2-diol. Phenylpropanoate + Oxygen + NADH + H+ <=> cis-3-(Carboxy-ethyl)-3,5-cyclo-hexadiene-1,2-diol + NAD+ (R06782, EC 1.14.12.19). Catalysed by 3-phenylpropionate/trans-cinnamate dioxygenase ferredoxin component: ML5_3987.
  5-Hydroxyindoleacetaldehyde <=> 5-Hydroxyindoleacetate. 5-Hydroxyindoleacetaldehyde + NAD+ + H2O <=> 5-Hydroxyindoleacetate + H+ + NADH (R04903, EC 1.2.1.3). Catalysed by aldehyde dehydrogenase (NAD+): ML5_1047, ML5_2391.
  5-Hydroxykynurenamine <=> 4,6-Dihydroxyquinoline. 5-Hydroxykynurenamine + H2O + Oxygen <=> 4,6-Dihydroxyquinoline + Ammonia + Hydrogen peroxide + H2O (R04908, EC 1.4.3.4). Catalysed by monoamine oxidase: ML5_4821.
  Se-Methyl-L-selenocysteine <=> Methaneselenol. Se-Methyl-L-selenocysteine + H2O <=> Pyruvate + Ammonia + Methaneselenol (R09366, EC 4.4.1.1). Catalysed by cystathionine gamma-lyase: ML5_1584.
  L-Selenocysteine <=> L-Selenocystathionine. O-Phosphorylhomoserine + L-Selenocysteine <=> L-Selenocystathionine + Orthophosphate (R04944, EC 2.5.1.48). Catalysed by cystathionine gamma-synthase: ML5_1174.
  L-Selenocystathionine <=> Selenohomocysteine. L-Selenocystathionine + H2O <=> Selenohomocysteine + Ammonia + Pyruvate (R04941, EC 4.4.1.13). Catalysed by cysteine-S-conjugate beta-lyase: ML5_5314.
  Selenohomocysteine <=> L-Selenomethionine. Selenohomocysteine + 5-Methyltetrahydropteroyltri-L-glutamate <=> L-Selenomethionine + Tetrahydropteroyltri-L-glutamate (R09365, EC 2.1.1.13). Catalysed by 5-methyltetrahydrofolate--homocysteine methyltransferase: ML5_5474.
  L-Selenomethionine <=> Methaneselenol. L-Selenomethionine + H2O <=> Methaneselenol + Ammonia + 2-Oxobutanoate (R04770, EC 4.4.1.1, 4.4.1.11). Catalysed by cystathionine gamma-lyase: ML5_1584; methionine-gamma-lyase: ML5_3909.
  L-Selenomethionine <=> Selenomethionyl-tRNA(Met). ATP + L-Selenomethionine + tRNA(Met) <=> AMP + Diphosphate + Selenomethionyl-tRNA(Met) (R04773, EC 6.1.1.10). Catalysed by methionyl-tRNA synthetase: ML5_0984, ML5_4612.
  L-Selenocysteine <=> L-Selenocystathionine. O-Succinyl-L-homoserine + L-Selenocysteine <=> L-Selenocystathionine + Succinate (R04946, EC 2.5.1.48). Catalysed by cystathionine gamma-synthase: ML5_1174.
  GA2 <=> Lactosylceramide. GA2 + H2O <=> Lactosylceramide + N-Acetyl-D-galactosamine (R03492, EC 3.2.1.52). Catalysed by hexosaminidase: ML5_3486.
  2',3'-Cyclic GMP <=> Guanosine 3'-phosphate. 2',3'-Cyclic GMP + H2O <=> Guanosine 3'-phosphate (R05135, EC 3.1.4.16). Catalysed by 2',3'-cyclic-nucleotide 2'-phosphodiesterase / 3'-nucleotidase: ML5_5150.
  Guanosine 3'-phosphate <=> Guanosine. Guanosine 3'-phosphate + H2O <=> Guanosine + Orthophosphate (R02148, EC 3.1.3.6). Catalysed by 2',3'-cyclic-nucleotide 2'-phosphodiesterase / 3'-nucleotidase: ML5_5150; 5'/3'-nucleotidase: ML5_2130.
  trans-3-Chloroacrylic acid <=> trans-3-Chloroallyl aldehyde. trans-3-Chloroallyl aldehyde + H2O <=> trans-3-Chloroacrylic acid + 2 H+ (R05237, EC 1.2.1.3). Catalysed by aldehyde dehydrogenase (NAD+): ML5_1047, ML5_2391.
  trans-3-Chloroallyl aldehyde <=> trans-3-Chloro-2-propene-1-ol. trans-3-Chloro-2-propene-1-ol + NAD+ <=> trans-3-Chloroallyl aldehyde + NADH + H+ (R05233, EC 1.1.1.1). Catalysed by S-(hydroxymethyl)glutathione dehydrogenase / alcohol dehydrogenase: ML5_2392; alcohol dehydrogenase, propanol-preferring: ML5_2501, ML5_5148.
  trans-3-Chloro-2-propene-1-ol <=> trans-1,3-Dichloropropene. trans-1,3-Dichloropropene + H2O <=> trans-3-Chloro-2-propene-1-ol + Hydrochloric acid (R05367, EC 3.8.1.5). Catalysed by haloalkane dehalogenase: ML5_4654.
  cis-3-Chloroacrylic acid <=> cis-3-Chloroallyl aldehyde. cis-3-Chloroallyl aldehyde + H2O <=> cis-3-Chloroacrylic acid + 2 H+ (R05238, EC 1.2.1.3). Catalysed by aldehyde dehydrogenase (NAD+): ML5_1047, ML5_2391.
  cis-3-Chloroallyl aldehyde <=> cis-3-Chloro-2-propene-1-ol. cis-3-Chloro-2-propene-1-ol + NAD+ <=> cis-3-Chloroallyl aldehyde + NADH + H+ (R05234, EC 1.1.1.1). Catalysed by S-(hydroxymethyl)glutathione dehydrogenase / alcohol dehydrogenase: ML5_2392; alcohol dehydrogenase, propanol-preferring: ML5_2501, ML5_5148.
  cis-3-Chloro-2-propene-1-ol <=> cis-1,3-Dichloropropene. cis-1,3-Dichloropropene + H2O <=> cis-3-Chloro-2-propene-1-ol + Hydrochloric acid (R05368, EC 3.8.1.5). Catalysed by haloalkane dehalogenase: ML5_4654.
  Chloroacetic acid <=> Chloroacetaldehyde. Chloroacetaldehyde + NAD+ + H2O <=> Chloroacetic acid + NADH + H+ (R05286, EC 1.2.1.3). Catalysed by aldehyde dehydrogenase (NAD+): ML5_1047, ML5_2391.
  2-Chloroethanol <=> 1,2-Dichloroethane. 1,2-Dichloroethane + H2O <=> 2-Chloroethanol + Hydrochloric acid (R05284, EC 3.8.1.5). Catalysed by haloalkane dehalogenase: ML5_4654.
  Chloroacetic acid <=> Glycolate. Chloroacetic acid + H2O <=> Glycolate + Hydrochloric acid (R05287, EC 3.8.1.3). Catalysed by haloacetate dehalogenase: ML5_5328, ML5_5535.
  cis-2-Chloro-4-carboxymethylenebut-2-en-1,4-olide <=> 2-Chloromaleylacetate. cis-2-Chloro-4-carboxymethylenebut-2-en-1,4-olide + H2O <=> 2-Chloromaleylacetate (R05511, EC 3.1.1.45). Catalysed by carboxymethylenebutenolidase: ML5_1145.
  Cobalt-precorrin 3 <=> Cobalt-precorrin 4. Cobalt-precorrin 3 + S-Adenosyl-L-methionine <=> Cobalt-precorrin 4 + S-Adenosyl-L-homocysteine (R05809, EC 2.1.1.131). Catalysed by precorrin-2 C20-methyltransferase / precorrin-3B C17-methyltransferase: ML5_4310.
  L-Allothreonine <=> Glycine. L-Allothreonine <=> Glycine + Acetaldehyde (R06171, EC 4.1.2.48). Catalysed by threonine aldolase: ML5_3792.
  4-Fluoromuconolactone <=> 2-Maleylacetate. 4-Fluoromuconolactone + H2O <=> 2-Maleylacetate + Hydrofluoric acid (R08121, EC 3.1.1.45). Catalysed by carboxymethylenebutenolidase: ML5_1145.
  7,9,12-Decaketide intermediate 4 <=> 7,9,12-Decaketide intermediate 5. 7,9,12-Decaketide intermediate 4 + NADPH + H+ <=> 7,9,12-Decaketide intermediate 5 + NADP+ (R09264, EC 1.1.1.-). Catalysed by ketoreductase: ML5_4411.
  7,9,12-Decaketide intermediate 6 <=> 12-Deoxyaklanonic acid (R09326). Catalysed by cyclase: ML5_4398.
  1D-chiro-Inositol <=> 1-Keto-D-chiro-inositol. 1D-chiro-Inositol + NAD+ <=> 1-Keto-D-chiro-inositol + NADH + H+ (R09951, EC 1.1.1.369). Catalysed by myo-inositol 2-dehydrogenase / D-chiro-inositol 1-dehydrogenase: ML5_0854, ML5_5523, ML5_5784.
  Linamarin <=> Acetone cyanohydrin. Linamarin + H2O <=> Acetone cyanohydrin + beta-D-Glucose (R10040, EC 3.2.1.21). Catalysed by beta-glucosidase: ML5_5251; beta-glucosidase: ML5_1925, ML5_2808, ML5_3592, ML5_4134, ML5_4258, ML5_5299.
  (S)-2-Aminobutanoate <=> 2-Oxobutanoate. (S)-2-Aminobutanoate + 2-Oxoglutarate <=> 2-Oxobutanoate + L-Glutamate (R10991, EC 2.6.1.42). Catalysed by branched-chain amino acid aminotransferase: ML5_1555.
  (S)-2-Aminobutanoate <=> gamma-L-Glutamyl-L-2-aminobutyrate. ATP + L-Glutamate + (S)-2-Aminobutanoate <=> ADP + Orthophosphate + gamma-L-Glutamyl-L-2-aminobutyrate (R10993, EC 6.3.2.2). Catalysed by glutamate---cysteine ligase: ML5_4983.
  Acyl-[acyl-carrier protein] <=> Acyl phosphate. Acyl-[acyl-carrier protein] + Orthophosphate <=> Acyl phosphate + Acyl-carrier protein (R12240, EC 2.3.1.274). Catalysed by phosphate acyltransferase: ML5_1605.
  UDP-N-acetylmuramoyl-L-alanine <=> UDP-N-acetyl-alpha-D-muramoyl-L-alanyl-L-glutamate. ATP + UDP-N-acetylmuramoyl-L-alanine + L-Glutamate <=> ADP + Orthophosphate + UDP-N-acetyl-alpha-D-muramoyl-L-alanyl-L-glutamate (R12272, EC 6.3.2.53). Catalysed by UDP-N-acetylmuramoyl-L-alanine---L-glutamate ligase: ML5_4080.
  UDP-N-acetyl-alpha-D-muramoyl-L-alanyl-L-glutamate <=> UDP-N-acetylmuramoyl-L-alanyl-D-glutamate. ATP + UDP-N-acetyl-alpha-D-muramoyl-L-alanyl-L-glutamate + H2O <=> AMP + Diphosphate + UDP-N-acetylmuramoyl-L-alanyl-D-glutamate (R12271, EC 5.1.1.23). Catalysed by UDP-N-acetyl-alpha-D-muramoyl-L-alanyl-L-glutamate epimerase: ML5_4079.
  Bilirubin <=> Biliverdin. Bilirubin + Oxidised coenzyme F420-(gamma-Glu)n <=> Biliverdin + Reduced coenzyme F420-(gamma-Glu)n (R12481, EC 1.3.98.-). Catalysed by F420H(2)-dependent biliverdin reductase: ML5_0747, ML5_3310.
  Daidzin <=> Daidzein. Daidzin + H2O <=> Daidzein + beta-D-Glucose (R13051, EC 3.2.1.21). Catalysed by beta-glucosidase: ML5_5251; beta-glucosidase: ML5_1925, ML5_2808, ML5_3592, ML5_4134, ML5_4258, ML5_5299.
  Acyl-[acyl-carrier protein] + Malonyl-[acyl-carrier protein] <=> 3-Oxoacyl-[acyl-carrier protein] + CO2 + Acyl-carrier protein (R02768, EC 2.3.1.179). Catalysed by 3-oxoacyl-[acyl-carrier-protein] synthase II: ML5_3582, ML5_4674, ML5_4905, ML5_4908, ML5_5753.
  1,3,4,6-Tetrachloro-1,4-cyclohexadiene + H2O <=> 2,4,5-Trichloro-2,5-cyclohexadiene-1-ol + Hydrochloric acid (R05369, EC 3.8.1.5). Catalysed by haloalkane dehalogenase: ML5_4654.
  2,4,5-Trichloro-2,5-cyclohexadiene-1-ol + H2O <=> 2,5-Dichloro-2,5-cyclohexadiene-1,4-diol + Hydrochloric acid (R05370, EC 3.8.1.5). Catalysed by haloalkane dehalogenase: ML5_4654.

[Other genes on the map]
  ML5_3173: ATP synthase F0, [K02108]
  ML5_3175: ATP synthase F0, [K02109]
  ML5_3174: H+transporting two-sector ATPase [K02110]
  ML5_3177: ATP synthase F1, alpha subunit [K02111; EC 7.1.2.2, 7.2.2.1]
  ML5_3179: ATP synthase F1, beta subunit [K02112; EC 7.1.2.2, 7.2.2.1]
  ML5_3176: ATP synthase F1, delta subunit [K02113]
  ML5_3181: ATPase, F1 complex, delta/epsilon subunit-like protein [K02114]
  ML5_3178: ATP synthase F1, gamma subunit [K02115]
  ML5_1411: cytochrome c oxidase, subunit I [K02274; EC 7.1.1.9]
  ML5_5527: cytochrome c oxidase, subunit I [K02274; EC 7.1.1.9]
  ML5_3731: cytochrome c oxidase, subunit II [K02275; EC 7.1.1.9]
  ML5_3737: Cytochrome-c oxidase [K02276; EC 7.1.1.9]
  ML5_3825: Peptidoglycan glycosyltransferase [K03587; EC 3.4.16.4]
  ML5_1152: FAD-dependent pyridine nucleotide-disulfide oxidoreductase [K03885; EC 1.6.5.9]
  ML5_5577: FAD-dependent pyridine nucleotide-disulfide oxidoreductase [K03885; EC 1.6.5.9]
  ML5_3738: cytochrome c class I [K03889; EC 7.1.1.8]
  ML5_3739: Rieske (2Fe-2S) iron-sulfur domain protein [K03890; EC 7.1.1.8]
  ML5_3740: Cytochrome b/b6 domain protein [K03891; EC 7.1.1.8]
  ML5_0081: Peptidoglycan glycosyltransferase [K05364]
  ML5_4997: peptidase S11 D-alanyl-D-alanine carboxypeptidase 1 [K07258; EC 3.4.16.4]
  ML5_5000: peptidase S11 D-alanyl-D-alanine carboxypeptidase 1 [K07258; EC 3.4.16.4]
  ML5_1384: D-alanyl-D-alanine carboxypeptidase/D-alanyl-D-alanine-endopeptidase [K07259; EC 3.4.16.4, 3.4.21.-]
  ML5_2603: D-alanyl-D-alanine carboxypeptidase/D-alanyl-D-alanine-endopeptidase [K07259; EC 3.4.16.4, 3.4.21.-]
  ML5_3047: hypothetical protein [K14340; EC 2.4.1.-]
  ML5_4759: membrane protein-like protein [K14340; EC 2.4.1.-]
  ML5_4951: thiosulfate dehydrogenase (quinone) large subunit [K16937; EC 1.8.5.2]
  ML5_5858: protein of unknown function DUF1702 [K21161]
  ML5_5857: FG-GAP repeat protein [K21162]
  ML5_5850: hypothetical protein [K21163]
  ML5_5685: fatty acid desaturase [K22769; EC 1.14.19.-]
  ML5_5686: Oxidoreductase FAD-binding domain protein [K22770]
  ML5_2933: Alcohol dehydrogenase GroES domain protein [K22969; EC 1.1.1.47]
  ML5_3732: Cytochrome-c oxidase [K27109; EC 7.1.1.9]

[Modules complete in this genome]
  Valine/isoleucine biosynthesis, pyruvate => valine / 2-oxobutanoate => isoleucine (M00019)
  Tryptophan biosynthesis, chorismate => tryptophan (M00023)
  C10-C20 isoprenoid biosynthesis, bacteria (M00364)
  C10-C20 isoprenoid biosynthesis, archaea (M00365)
  Histidine biosynthesis, PRPP => histidine (M00026)
  Ornithine biosynthesis, glutamate => ornithine (M00028)
  Methionine degradation (M00035)
  De novo purine biosynthesis, PRPP + glutamine => IMP (M00048)
  Adenine ribonucleotide biosynthesis, IMP => ADP,ATP (M00049)
  Guanine ribonucleotide biosynthesis, IMP => GDP,GTP (M00050)
  Pyrimidine ribonucleotide biosynthesis, UMP => UDP/UTP,CDP/CTP (M00052)
  Deoxyribonucleotide biosynthesis, ADP/GDP/CDP/UDP => dATP/dGTP/dCTP/dUTP (M00053)
  beta-Oxidation, acyl-CoA synthesis (M00086)
  GABA biosynthesis, eukaryotes, putrescine => GABA (M00135)
  Glucuronate degradation, glucuronate => pyruvate + glyceraldehyde-3P (M00061)
  Cysteine biosynthesis, homocysteine + serine => cysteine (M00338)
  NADH:quinone oxidoreductase, prokaryotes (M00144)
  Citrate cycle, first carbon oxidation, oxaloacetate => 2-oxoglutarate (M00010)
  Citrate cycle, second carbon oxidation, 2-oxoglutarate => oxaloacetate (M00011)
  Glycolysis, core module involving three-carbon compounds (M00002)
  Gluconeogenesis, oxaloacetate => fructose-6P (M00003)
  Pentose phosphate pathway (Pentose phosphate cycle) (M00004)
  PRPP biosynthesis, ribose-5P => PRPP (M00005)
  Pentose phosphate pathway, oxidative phase, glucose-6P => ribulose-5P (M00006)
  Glycolysis (Embden-Meyerhof pathway), glucose => pyruvate (M00001)
  NAD biosynthesis, aspartate => quinolinate => NAD (M00115)
  Pantothenate biosynthesis, valine/L-aspartate => pantothenate (M00119)
  Pentose phosphate pathway, non-oxidative phase, fructose-6P => ribose-5P (M00007)
  Citrate cycle (TCA cycle, Krebs cycle) (M00009)
  Proline biosynthesis, glutamate => proline (M00015)
  Lysine biosynthesis, succinyl-DAP pathway, aspartate => lysine (M00016)
  Threonine biosynthesis, aspartate => homoserine => threonine (M00018)
  Coenzyme A biosynthesis, pantothenate => CoA (M00120)
  Biotin biosynthesis, pimeloyl-ACP/CoA => biotin (M00123)
  C5 isoprenoid biosynthesis, non-mevalonate pathway (M00096)
  Lycopene biosynthesis, geranylgeranyl-PP => lycopene (M00097)
  Type II polyketide backbone biosynthesis, acyl-CoA + malonyl-CoA => polyketide (M00778)
  Nogalavinone/aklavinone biosynthesis, deoxynogalonate/deoxyaklanonate => nogalavinone/aklavinone (M00781)
  Cytochrome bc1 complex respiratory unit (M00151)
  Cytochrome c oxidase, prokaryotes (M00155)
  UDP-Glc biosynthesis, Glc => UDP-Glc (M00549)
  Glycine cleavage system (M00621)
  Galactose degradation, Leloir pathway, galactose => alpha-D-glucose-1P (M00632)
  UDP-Gal biosynthesis, Gal => UDP-Gal (M00554)
  Dissimilatory nitrate reduction, nitrate => ammonia (M00530)
  Isoleucine biosynthesis, threonine => 2-oxobutanoate => isoleucine (M00570)
  F-type ATPase, prokaryotes and chloroplasts (M00157)
  Phosphate acetyltransferase-acetate kinase pathway, acetyl-CoA => acetate (M00579)
  Leucine biosynthesis, 2-oxoisovalerate => 2-oxoisocaproate (M00432)
  CAM (Crassulacean acid metabolism), dark (M00168)
  Pyruvate oxidation, pyruvate => acetyl-CoA (M00307)
  beta-Oxidation (M00087)
  Phosphatidylethanolamine (PE) biosynthesis, PA => PS => PE (M00093)
  Arginine biosynthesis, ornithine => arginine (M00844)
  Siroheme biosynthesis, glutamyl-tRNA => siroheme (M00846)
  dTDP-L-Rha biosynthesis, Glc-1P => dTDP-L-Rha (M00793)
  Glycogen biosynthesis, glucose-1P => glycogen/starch (M00854)
  Lipoic acid biosynthesis, plants and bacteria, octanoyl-ACP => dihydrolipoyl-E2/H (M00881)
  Pyrimidine deoxyribonucleotide biosynthesis, UDP => dTTP (M00938)
  Proline degradation, proline => glutamate (M00970)
  Proline metabolism (M00972)
  Heme biosynthesis, bacteria, glutamyl-tRNA => coproporphyrin III => heme (M00926)
  UDP-GlcNAc biosynthesis, prokaryotes, Fru-6P => UDP-GlcNAc (M00909)
  Pyridoxal phosphate biosynthesis, R5P + glyceraldehyde-3P + glutamine => pyridoxal-P (M00916)
  Menaquinone biosynthesis, futalosine pathway (M00930)
  UDP-MurNAc biosynthesis, Fru-6P => UDP-MurNAc (M00995)
  Deferoxamine biosynthesis, lysine => deferoxamine E/B (M01053)
  Ornithine-ammonia cycle (M00978)
  GDP-Man biosynthesis, Fru-6P => GDP-Man (M01000)
